Coccomyxa_subellipsoidea_C-169_SEED_model (dengxiao01/model_contorl): Biotin metabolism
Organism: Coccomyxa subellipsoidea
3 reactions and 3 genes.
The model file names no subsystems; reactions are grouped by the subsystem or pathway that their identifiers have in BiGG, VMH, KEGG or MetaCyc, so a group may be only a fragment of its pathway.

- L-Alanine + H+ + Pimeloyl-CoA → CoA + CO2 + 8-Amino-7-oxononanoate in the cytosol_0. 6 Carboxyhexanoyl CoA L alanine C carboxyhexanoyltransferase decarboxylating (EC 2.3.1.47), encoded by 34890 or 55900.
- S-Adenosyl-L-methionine + 8-Amino-7-oxononanoate ⇌ 7-8-Diaminononanoate + S-Adenosyl-4-methylthio-2-oxobutanoate in the mitochondria_0. S-Adenosyl-L-methionine:8-amino-7-oxononanoate aminotransferase (EC 2.6.1.62), encoded by 810.
- ATP + CO2 + 7-8-Diaminononanoate → ADP + Phosphate + 3 H+ + Dethiobiotin in the mitochondria_0. 7,8-Diaminononanoate:carbon-dioxide cyclo-ligase (EC 6.3.3.3), encoded by 810.